Path2Models BMID000000140238: Glutathione metabolism
Organism: Edwardsiella ictaluri (strain 93-146)
17 reactions and 25 genes.
The model assigns no subsystems; reactions are grouped by the KEGG pathway of their KEGG reaction, so a group may be only a fragment of its pathway. Arrows are two-way because the pipeline did not curate directions.

1. D-glucose-6-phosphate:NADP+ 1-oxidoreductase, EC 1.1.1.49
   H(+) + 6-O-phosphono-D-glucono-1,5-lactone + NADPH <-> NADP(+) + beta-D-glucose 6-phosphate(2-)  (intracellular)
   Genes: NT01EI_1607 or MetaCyc_GCMY_1590_MONOMER

2. 6-phospho-D-gluconate:NADP+ 2-oxidoreductase (decarboxylating), EC 1.1.1.-, 1.1.1.44
   CO(2) + D-ribulose 5-phosphate(2-) + NADPH <-> 6-phosphonatooxy-D-gluconate + NADP(+)  (intracellular)
   Genes: NT01EI_1320 or MetaCyc_GCMY_1304_MONOMER

3. Isocitrate:NADP+ oxidoreductase (decarboxylating), EC 1.1.1.42
   CO(2) + 2-oxoglutarate + NADPH <-> NADP(+) + isocitrate(3-)  (intracellular)
   Genes: NT01EI_2315

4. glutathione:NADP+ oxidoreductase, EC 1.6.4.2, 1.8.1.7
   H(+) + glutathione disulfide(2-) + NADPH <-> NADP(+) + 2 glutathione  (intracellular)
   Genes: NT01EI_3741 or MetaCyc_GCMY_3715_MONOMER

5. gamma-L-glutamyl-L-cysteine:glycine ligase (ADP-forming), EC 6.3.2.3
   H(+) + glutathione + ADP + phosphate <-> glycine + ATP + L-gamma-glutamyl-L-cysteinate(1-)  (intracellular)
   Genes: NT01EI_0286 or MetaCyc_GCMY_285_MONOMER

6. L-glutamate:L-cysteine gamma-ligase (ADP-forming), EC 6.3.2.2
   H(+) + L-gamma-glutamyl-L-cysteinate(1-) + ADP + phosphate <-> ATP + L-cysteine zwitterion + L-glutamate  (intracellular)
   Genes: NT01EI_3229 or MetaCyc_GCMY_3203_MONOMER

7. L-cysteinylglycine dipeptidase, EC 3.4.11.1, 3.4.11.2, 3.4.11.23, 3.4.13.-, 3.4.13.18, 3.4.13.3
   H2O + L-cysteinylglycine <-> glycine + L-cysteine zwitterion  (intracellular)
   Genes: NT01EI_1362 or NT01EI_3455 or NT01EI_3176 or NT01EI_0911 or MetaCyc_GCMY_901_MONOMER

8. R04951, EC 3.4.11.1, 3.4.11.2, 3.4.11.23, 3.4.13.-
   H2O + R-S-Cysteinylglycine <-> S-alkyl-L-cysteine + glycine  (intracellular)
   Genes: NT01EI_1362 or NT01EI_3455 or NT01EI_3176 or NT01EI_0911

9. (5-Glutamyl)-peptide:amino-acid 5-glutamyltransferase, EC 2.3.2.2
   H2O + R-S-Glutathione <-> H(+) + R-S-Cysteinylglycine + L-glutamate  (intracellular)
   Genes: NT01EI_2832

10. glutathione gamma-glutamylaminopeptidase, EC 2.3.2.2, 3.4.11.4, 3.4.19.13
   H2O + glutathione <-> L-cysteinylglycine + L-glutamate  (intracellular)
   Genes: NT01EI_2832

11. glutathione:L-amino-acid 5-glutamyltransferase, EC 2.3.2.2
   H(+) + an L-amino acid + glutathione <-> 5-L-glutamyl amino acid + L-cysteinylglycine  (intracellular)
   Genes: NT01EI_2832 or MetaCyc_GCMY_2808_MONOMER

12. (5-L-Glutamyl)-L-amino-acid 5-glutamyltransferase (cyclizing), EC 2.3.2.4
   H(+) + an L-amino acid + 5-oxo-L-prolinate <-> 5-L-glutamyl amino acid  (intracellular)

13. 5-oxo-L-proline amidohydrolase (ATP-hydrolysing), EC 3.5.2.9
   2 H2O + ATP + 5-oxo-L-prolinate <-> H(+) + ADP + L-glutamate + phosphate  (intracellular)

14. RX:glutathione R-transferase, EC 2.5.1.18
   hexyl group + R-S-Glutathione <-> glutathione + RX  (intracellular)
   Genes: NT01EI_2094 or NT01EI_2709

15. gamma-L-glutamyl-L-cysteinyl-glycine:spermidine ligase (ADP-forming), EC 6.3.1.8, 6.3.1.9
   H(+) + glutathionylspermidinium(2+) + ADP + phosphate <-> spermidine(3+) + ATP + glutathione  (intracellular)
   Genes: NT01EI_2998 or MetaCyc_GCMY_291_MONOMER or MetaCyc_GCMY_2974_MONOMER

16. gamma-L-glutamyl-L-cysteinyl-glycine:spermidine amidase, EC 3.5.1.-, 3.5.1.78
   spermidine(3+) + glutathione <-> glutathionylspermidinium(2+) + H2O  (intracellular)
   Genes: NT01EI_2998 or MetaCyc_GCMY_2974_MONOMER

17. L-ornithine carboxy-lyase (putrescine-forming), EC 4.1.1.17
   H(+) + L-ornithinium(1+) <-> putrescine + CO(2)  (intracellular)
   Genes: NT01EI_3411 or MetaCyc_GCMY_3382_MONOMER

Genes: NT01EI_1320, MetaCyc_GCMY_1304_MONOMER, NT01EI_1607, MetaCyc_GCMY_1590_MONOMER, NT01EI_3411, MetaCyc_GCMY_3382_MONOMER, NT01EI_1362, NT01EI_3455, NT01EI_3176, NT01EI_0911, NT01EI_2832, NT01EI_2315, NT01EI_0286, MetaCyc_GCMY_285_MONOMER, NT01EI_3229, MetaCyc_GCMY_3203_MONOMER, MetaCyc_GCMY_901_MONOMER, MetaCyc_GCMY_2808_MONOMER, NT01EI_2094, NT01EI_2709, NT01EI_2998, MetaCyc_GCMY_291_MONOMER, MetaCyc_GCMY_2974_MONOMER, NT01EI_3741, MetaCyc_GCMY_3715_MONOMER